AGORA2 Comamonas testosteroni ATCC 11996: Fatty acid synthesis (part 1 of 2)
Organism: Comamonas testosteroni ATCC 11996
127 reactions and 68 genes.

reaction | equation | compartment | EC | gene rule | PMID
3OAS2M3: 2-methylpropionyl-ACPmalonyl-[acyl-carrier-protein] C-acyltransferase (decarboxylating) | 2-methylpropionyl-ACP,isobutyryl-ACP + H+ + Malonyl-[acyl-carrier protein] → 4-methyl-3-oxo-pentanoyl-ACP + acyl carrier protein + CO2 | cytosol | 2.3.1.41 | (CTATCC11996_RS12715 or CTATCC11996_RS20790) and CTATCC11996_RS12735 | -
3OAR4M5: 4-methyl-3-oxo-pentanoyl-ACPNADP+ oxidoreductase | 4-methyl-3-oxo-pentanoyl-ACP + H+ + NADPH ⇌ 4-methyl-3-hydroxy-pentanoyl-ACP + NADP+ | cytosol | 1.1.1.100 | CTATCC11996_RS02305 or CTATCC11996_RS21915 or CTATCC11996_RS16895 or CTATCC11996_RS12725 or CTATCC11996_RS21445 or CTATCC11996_RS02160 or CTATCC11996_RS22630 or CTATCC11996_RS10785 or CTATCC11996_RS06380 or CTATCC11996_RS16865 or CTATCC11996_RS03655 or CTATCC11996_RS13320 or CTATCC11996_RS06055 or CTATCC11996_RS22000 or CTATCC11996_RS02150 or CTATCC11996_RS00125 or CTATCC11996_RS20235 or CTATCC11996_RS16985 or CTATCC11996_RS20020 | -
3OAS3M4: 3-methylbutanoyl-ACPmalonyl-[acyl-carrier-protein] C-acyltransferase (decarboxylating) | 3-methylbutanoyl-ACP,isovaleryl-ACP + H+ + Malonyl-[acyl-carrier protein] → 5-methyl-3-oxo-hexanoyl-ACP + acyl carrier protein + CO2 | cytosol | 2.3.1.41 | (CTATCC11996_RS12715 or CTATCC11996_RS20790) and CTATCC11996_RS12735 | -
3OAR5M6: 5-methyl-3-oxo-hexanoyl-ACPNADP+ oxidoreductase | 5-methyl-3-oxo-hexanoyl-ACP + H+ + NADPH ⇌ 5-methyl-3-hydroxy-hexanoyl-ACP + NADP+ | cytosol | 1.1.1.100 | CTATCC11996_RS06055 or CTATCC11996_RS22000 or CTATCC11996_RS02150 or CTATCC11996_RS00125 or CTATCC11996_RS20235 or CTATCC11996_RS16985 or CTATCC11996_RS20020 or CTATCC11996_RS02160 or CTATCC11996_RS22630 or CTATCC11996_RS10785 or CTATCC11996_RS06380 or CTATCC11996_RS16865 or CTATCC11996_RS03655 or CTATCC11996_RS13320 or CTATCC11996_RS21445 or CTATCC11996_RS21915 or CTATCC11996_RS02305 or CTATCC11996_RS16895 or CTATCC11996_RS12725 | -
3HAD5M6: 5-methyl-3-hydroxy-hexanoyl-ACP hydro-lyase | 5-methyl-3-hydroxy-hexanoyl-ACP → 5-methyl-trans-hex-2-enoyl-ACP + H2O | cytosol | 4.2.1.59 | - | -
EAR5M6x: 5-methyl-trans-hex-2-enoyl-ACPNAD+ oxidoreductase (A-specific) | 5-methyl-trans-hex-2-enoyl-ACP + H+ + NADH → 5-methyl-hexanoyl-ACP + NAD+ | cytosol | 1.3.1.9 | CTATCC11996_RS16980 or CTATCC11996_RS21645 | -
3OAS5M6: 5-methyl-hexanoyl-ACPmalonyl-[acyl-carrier-protein] C-acyltransferase (decarboxylating) | 5-methyl-hexanoyl-ACP + H+ + Malonyl-[acyl-carrier protein] → 7-methyl-3-oxo-octanoyl-ACP + acyl carrier protein + CO2 | cytosol | 2.3.1.41 | (CTATCC11996_RS12715 or CTATCC11996_RS20790) and CTATCC11996_RS12735 | -
3OAR7M8: 7-methyl-3-oxo-octanoyl-ACPNADP+ oxidoreductase | 7-methyl-3-oxo-octanoyl-ACP + H+ + NADPH ⇌ 7-methyl-3-hydroxy-octanoyl-ACP + NADP+ | cytosol | 1.1.1.100 | CTATCC11996_RS21445 or CTATCC11996_RS12725 or CTATCC11996_RS16895 or CTATCC11996_RS02305 or CTATCC11996_RS21915 or CTATCC11996_RS16985 or CTATCC11996_RS20020 or CTATCC11996_RS22000 or CTATCC11996_RS06055 or CTATCC11996_RS20235 or CTATCC11996_RS00125 or CTATCC11996_RS02150 or CTATCC11996_RS16865 or CTATCC11996_RS13320 or CTATCC11996_RS03655 or CTATCC11996_RS02160 or CTATCC11996_RS06380 or CTATCC11996_RS22630 or CTATCC11996_RS10785 | -
3HAD7M8: 7-methyl-3-hydroxy-octanoyl-ACP hydro-lyase | 7-methyl-3-hydroxy-octanoyl-ACP → 7-methyl-trans-oct-2-enoyl-ACP + H2O | cytosol | 4.2.1.59 | - | -
EAR7M8x: 7-methyl-trans-oct-2-enoyl-ACPNAD+ oxidoreductase (A-specific) | 7-methyl-trans-oct-2-enoyl-ACP + H+ + NADH → 7-methyl-octanoyl-ACP + NAD+ | cytosol | 1.3.1.9 | CTATCC11996_RS16980 or CTATCC11996_RS21645 | -
3OAS7M8: 7-methyl-octanoyl-ACPmalonyl-[acyl-carrier-protein] C-acyltransferase (decarboxylating) | 7-methyl-octanoyl-ACP + H+ + Malonyl-[acyl-carrier protein] → 9-methyl-3-oxo-decanoyl-ACP + acyl carrier protein + CO2 | cytosol | 2.3.1.41 | CTATCC11996_RS12735 and (CTATCC11996_RS20790 or CTATCC11996_RS12715) | -
3OAR9M10: 9-methyl-3-oxo-decanoyl-ACPNADP+ oxidoreductase | 9-methyl-3-oxo-decanoyl-ACP + H+ + NADPH ⇌ 9-methyl-3-hydroxy-decanoyl-ACP + NADP+ | cytosol | 1.1.1.100 | CTATCC11996_RS21445 or CTATCC11996_RS21915 or CTATCC11996_RS02305 or CTATCC11996_RS16895 or CTATCC11996_RS12725 or CTATCC11996_RS22000 or CTATCC11996_RS06055 or CTATCC11996_RS00125 or CTATCC11996_RS20235 or CTATCC11996_RS02150 or CTATCC11996_RS16985 or CTATCC11996_RS20020 or CTATCC11996_RS02160 or CTATCC11996_RS06380 or CTATCC11996_RS22630 or CTATCC11996_RS10785 or CTATCC11996_RS16865 or CTATCC11996_RS13320 or CTATCC11996_RS03655 | -
3HAD9M10: 9-methyl-3-hydroxy-decanoyl-ACP hydro-lyase | 9-methyl-3-hydroxy-decanoyl-ACP → 9-methyl-trans-dec-2-enoyl-ACP + H2O | cytosol | 4.2.1.59 | - | -
EAR9M10x: 9-methyl-trans-dec-2-enoyl-ACPNAD+ oxidoreductase (A-specific) | 9-methyl-trans-dec-2-enoyl-ACP + H+ + NADH → 9-methyl-decanoyl-ACP + NAD+ | cytosol | 1.3.1.9 | CTATCC11996_RS21645 or CTATCC11996_RS16980 | -
3OAS9M10: 9-methyl-decanoyl-ACPmalonyl-[acyl-carrier-protein] C-acyltransferase (decarboxylating) | 9-methyl-decanoyl-ACP + H+ + Malonyl-[acyl-carrier protein] → 11-methyl-3-oxo-dodecanoyl-ACP + acyl carrier protein + CO2 | cytosol | 2.3.1.41 | (CTATCC11996_RS20790 or CTATCC11996_RS12715) and CTATCC11996_RS12735 | -
3OAR11M12: 11-methyl-3-oxo-dodecanoyl-ACPNADP+ oxidoreductase | 11-methyl-3-oxo-dodecanoyl-ACP + H+ + NADPH ⇌ 11-methyl-3-hydroxy-dodecanoyl-ACP + NADP+ | cytosol | 1.1.1.100 | CTATCC11996_RS22630 or CTATCC11996_RS10785 or CTATCC11996_RS06380 or CTATCC11996_RS02160 or CTATCC11996_RS03655 or CTATCC11996_RS13320 or CTATCC11996_RS16865 or CTATCC11996_RS02150 or CTATCC11996_RS00125 or CTATCC11996_RS20235 or CTATCC11996_RS06055 or CTATCC11996_RS22000 or CTATCC11996_RS20020 or CTATCC11996_RS16985 or CTATCC11996_RS02305 or CTATCC11996_RS16895 or CTATCC11996_RS21915 or CTATCC11996_RS12725 or CTATCC11996_RS21445 | -
3HAD11M12: 11-methyl-3-hydroxy-dodecanoyl-ACP hydro-lyase | 11-methyl-3-hydroxy-dodecanoyl-ACP → 11-methyl-trans-dodec-2-enoyl-ACP + H2O | cytosol | 4.2.1.59 | - | -
EAR11M12x: 11-methyl-trans-dodec-2-enoyl-ACPNAD+ oxidoreductase (A-specific) | 11-methyl-trans-dodec-2-enoyl-ACP + H+ + NADH → 11-methyl-dodecanoyl-ACP + NAD+ | cytosol | 1.3.1.9 | CTATCC11996_RS16980 or CTATCC11996_RS21645 | -
3OAS11M12: 11-methyl-dodecanoyl-ACPmalonyl-[acyl-carrier-protein] C-acyltransferase (decarboxylating) | 11-methyl-dodecanoyl-ACP + H+ + Malonyl-[acyl-carrier protein] → 13-methyl-3-oxo-tetra-decanoyl-ACP + acyl carrier protein + CO2 | cytosol | 2.3.1.41 | CTATCC11996_RS12735 and (CTATCC11996_RS20790 or CTATCC11996_RS12715) | -
3OAR13M14: 13-methyl-3-oxo-tetra-decanoyl-ACPNADP+ oxidoreductase | 13-methyl-3-oxo-tetra-decanoyl-ACP + H+ + NADPH ⇌ 13-methyl-3-hydroxy-tetra-decanoyl-ACP + NADP+ | cytosol | 1.1.1.100 | CTATCC11996_RS12725 or CTATCC11996_RS16895 or CTATCC11996_RS02305 or CTATCC11996_RS21915 or CTATCC11996_RS21445 or CTATCC11996_RS16865 or CTATCC11996_RS13320 or CTATCC11996_RS03655 or CTATCC11996_RS02160 or CTATCC11996_RS06380 or CTATCC11996_RS10785 or CTATCC11996_RS22630 or CTATCC11996_RS16985 or CTATCC11996_RS20020 or CTATCC11996_RS22000 or CTATCC11996_RS06055 or CTATCC11996_RS20235 or CTATCC11996_RS00125 or CTATCC11996_RS02150 | -
3HAD13M14: 13-methyl-3-hydroxy-tetra-decanoyl-ACP hydro-lyase | 13-methyl-3-hydroxy-tetra-decanoyl-ACP → 13-methyl-trans-tetra-dec-2-enoyl-ACP + H2O | cytosol | 4.2.1.59 | - | -
EAR13M14x: 13-methyl-trans-tetra-dec-2-enoyl-ACPNAD+ oxidoreductase (A-specific) | 13-methyl-trans-tetra-dec-2-enoyl-ACP + H+ + NADH → 13-methyl-tetra-decanoyl-ACP + NAD+ | cytosol | 1.3.1.9 | CTATCC11996_RS21645 or CTATCC11996_RS16980 | -
3OAS13M14: 13-methyl-tetra-decanoyl-ACPmalonyl-[acyl-carrier-protein] C-acyltransferase (decarboxylating) | 13-methyl-tetra-decanoyl-ACP + H+ + Malonyl-[acyl-carrier protein] → 15-methyl-3-oxo-hexa-decanoyl-ACP + acyl carrier protein + CO2 | cytosol | 2.3.1.41 | CTATCC11996_RS12735 and (CTATCC11996_RS12715 or CTATCC11996_RS20790) | -
3OAR15M16: 15-methyl-3-oxo-hexa-decanoyl-ACPNADP+ oxidoreductase | 15-methyl-3-oxo-hexa-decanoyl-ACP + H+ + NADPH ⇌ 15-methyl-3-hydroxy-hexa-decanoyl-ACP + NADP+ | cytosol | 1.1.1.100 | CTATCC11996_RS21445 or CTATCC11996_RS02305 or CTATCC11996_RS16895 or CTATCC11996_RS21915 or CTATCC11996_RS12725 or CTATCC11996_RS22000 or CTATCC11996_RS06055 or CTATCC11996_RS00125 or CTATCC11996_RS20235 or CTATCC11996_RS02150 or CTATCC11996_RS16985 or CTATCC11996_RS20020 or CTATCC11996_RS02160 or CTATCC11996_RS06380 or CTATCC11996_RS22630 or CTATCC11996_RS10785 or CTATCC11996_RS16865 or CTATCC11996_RS13320 or CTATCC11996_RS03655 | -
3HAD15M16: 15-methyl-3-hydroxy-hexa-decanoyl-ACP hydro-lyase | 15-methyl-3-hydroxy-hexa-decanoyl-ACP → 15-methyl-trans-hexa-dec-2-enoyl-ACP + H2O | cytosol | 4.2.1.59 | - | -
EAR15M16x: 15-methyl-trans-hexa-dec-2-enoyl-ACPNAD+ oxidoreductase (A-specific) | 15-methyl-trans-hexa-dec-2-enoyl-ACP + H+ + NADH → 15-methyl-hexa-decanoyl-ACP + NAD+ | cytosol | 1.3.1.9 | CTATCC11996_RS16980 or CTATCC11996_RS21645 | -
3OAS4M3O6: 4-methyl-3-oxo-hexanoyl-ACPmalonyl-[acyl-carrier-protein] C-acyltransferase (decarboxylating) | 2-methylbutanoyl-ACP,2-methylbutyryl-ACP + H+ + Malonyl-[acyl-carrier protein] → 4-methyl-3-oxo-hexanoyl-ACP + acyl carrier protein + CO2 | cytosol | 2.3.1.41 | (CTATCC11996_RS20790 or CTATCC11996_RS12715) and CTATCC11996_RS12735 | -
3OAR4M6: 4-methyl-3-oxo-hexanoyl-ACPNADP+ oxidoreductase | 4-methyl-3-oxo-hexanoyl-ACP + H+ + NADPH ⇌ 4-methyl-3-hydroxy-hexanoyl-ACP + NADP+ | cytosol | 1.1.1.100 | CTATCC11996_RS02150 or CTATCC11996_RS00125 or CTATCC11996_RS20235 or CTATCC11996_RS06055 or CTATCC11996_RS22000 or CTATCC11996_RS20020 or CTATCC11996_RS16985 or CTATCC11996_RS10785 or CTATCC11996_RS22630 or CTATCC11996_RS06380 or CTATCC11996_RS02160 or CTATCC11996_RS03655 or CTATCC11996_RS13320 or CTATCC11996_RS16865 or CTATCC11996_RS21445 or CTATCC11996_RS16895 or CTATCC11996_RS02305 or CTATCC11996_RS21915 or CTATCC11996_RS12725 | -
3HAD4M6: 4-methyl-3-hydroxy-hexanoyl-ACP hydro-lyase | 4-methyl-3-hydroxy-hexanoyl-ACP → 4-methyl-trans-hex-2-enoyl-ACP + H2O | cytosol | 4.2.1.59 | - | -
EAR4M6x: 4-methyl-trans-hex-2-enoyl-ACPNAD+ oxidoreductase (A-specific) | 4-methyl-trans-hex-2-enoyl-ACP + H+ + NADH → 4-methyl-hexanoyl-ACP + NAD+ | cytosol | 1.3.1.9 | CTATCC11996_RS16980 or CTATCC11996_RS21645 | -
3OAS4M6: 4-methyl-hexanoyl-ACPmalonyl-[acyl-carrier-protein] C-acyltransferase (decarboxylating) | 4-methyl-hexanoyl-ACP + H+ + Malonyl-[acyl-carrier protein] → 6-methyl-3-oxo-octanoyl-ACP + acyl carrier protein + CO2 | cytosol | 2.3.1.41 | (CTATCC11996_RS12715 or CTATCC11996_RS20790) and CTATCC11996_RS12735 | -
3OAR6M8: 6-methyl-3-oxo-octanoyl-ACPNADP+ oxidoreductase | 6-methyl-3-oxo-octanoyl-ACP + H+ + NADPH ⇌ 6-methyl-3-hydroxy-octanoyl-ACP + NADP+ | cytosol | 1.1.1.100 | CTATCC11996_RS12725 or CTATCC11996_RS02305 or CTATCC11996_RS21915 or CTATCC11996_RS16895 or CTATCC11996_RS21445 or CTATCC11996_RS03655 or CTATCC11996_RS13320 or CTATCC11996_RS16865 or CTATCC11996_RS10785 or CTATCC11996_RS22630 or CTATCC11996_RS06380 or CTATCC11996_RS02160 or CTATCC11996_RS20020 or CTATCC11996_RS16985 or CTATCC11996_RS02150 or CTATCC11996_RS20235 or CTATCC11996_RS00125 or CTATCC11996_RS06055 or CTATCC11996_RS22000 | -
3HAD6M8: 6-methyl-3-hydroxy-octanoyl-ACP hydro-lyase | 6-methyl-3-hydroxy-octanoyl-ACP → 6-methyl-trans-oct-2-enoyl-ACP + H2O | cytosol | 4.2.1.59 | - | -
EAR6M8x: 6-methyl-trans-oct-2-enoyl-ACPNAD+ oxidoreductase (A-specific) | 6-methyl-trans-oct-2-enoyl-ACP + H+ + NADH → 6-methyl-octanoyl-ACP + NAD+ | cytosol | 1.3.1.9 | CTATCC11996_RS16980 or CTATCC11996_RS21645 | -
3OAS6M8: 6-methyl-octanoyl-ACPmalonyl-[acyl-carrier-protein] C-acyltransferase (decarboxylating) | 6-methyl-octanoyl-ACP + H+ + Malonyl-[acyl-carrier protein] → 8-methyl-3-oxo-decanoyl-ACP + acyl carrier protein + CO2 | cytosol | 2.3.1.41 | CTATCC11996_RS12735 and (CTATCC11996_RS12715 or CTATCC11996_RS20790) | -
3OAR8M10: 8-methyl-3-oxo-decanoyl-ACPNADP+ oxidoreductase | 8-methyl-3-oxo-decanoyl-ACP + H+ + NADPH ⇌ 8-methyl-3-hydroxy-decanoyl-ACP + NADP+ | cytosol | 1.1.1.100 | CTATCC11996_RS02305 or CTATCC11996_RS16895 or CTATCC11996_RS21915 or CTATCC11996_RS12725 or CTATCC11996_RS21445 or CTATCC11996_RS02160 or CTATCC11996_RS22630 or CTATCC11996_RS10785 or CTATCC11996_RS06380 or CTATCC11996_RS16865 or CTATCC11996_RS03655 or CTATCC11996_RS13320 or CTATCC11996_RS06055 or CTATCC11996_RS22000 or CTATCC11996_RS02150 or CTATCC11996_RS00125 or CTATCC11996_RS20235 or CTATCC11996_RS16985 or CTATCC11996_RS20020 | -
3HAD8M10: 8-methyl-3-hydroxy-decanoyl-ACP hydro-lyase | 8-methyl-3-hydroxy-decanoyl-ACP → 8-methyl-trans-dec-2-enoyl-ACP + H2O | cytosol | 4.2.1.59 | - | -
EAR8M10x: 8-methyl-trans-dec-2-enoyl-ACPNAD+ oxidoreductase (A-specific) | 8-methyl-trans-dec-2-enoyl-ACP + H+ + NADH → 8-methyl-decanoyl-ACP + NAD+ | cytosol | 1.3.1.9 | CTATCC11996_RS16980 or CTATCC11996_RS21645 | -
3OAS8M10: 8-methyl-decanoyl-ACPmalonyl-[acyl-carrier-protein] C-acyltransferase (decarboxylating) | 8-methyl-decanoyl-ACP + H+ + Malonyl-[acyl-carrier protein] → 10-methyl-3-oxo-dodecanoyl-ACP + acyl carrier protein + CO2 | cytosol | 2.3.1.41 | (CTATCC11996_RS20790 or CTATCC11996_RS12715) and CTATCC11996_RS12735 | -
3OAR10M12: 10-methyl-3-oxo-dodecanoyl-ACPNADP+ oxidoreductase | 10-methyl-3-oxo-dodecanoyl-ACP + H+ + NADPH ⇌ 10-methyl-3-hydroxy-dodecanoyl-ACP + NADP+ | cytosol | 1.1.1.100 | CTATCC11996_RS03655 or CTATCC11996_RS13320 or CTATCC11996_RS16865 or CTATCC11996_RS10785 or CTATCC11996_RS22630 or CTATCC11996_RS06380 or CTATCC11996_RS02160 or CTATCC11996_RS20020 or CTATCC11996_RS16985 or CTATCC11996_RS02150 or CTATCC11996_RS00125 or CTATCC11996_RS20235 or CTATCC11996_RS06055 or CTATCC11996_RS22000 or CTATCC11996_RS12725 or CTATCC11996_RS02305 or CTATCC11996_RS16895 or CTATCC11996_RS21915 or CTATCC11996_RS21445 | -
3HAD10M12: 10-methyl-3-hydroxy-dodecanoyl-ACP hydro-lyase | 10-methyl-3-hydroxy-dodecanoyl-ACP → 10-methyl-trans-dodec-2-enoyl-ACP + H2O | cytosol | 4.2.1.59 | - | -
EAR10M12x: 10-methyl-trans-dodec-2-enoyl-ACPNAD+ oxidoreductase (A-specific) | 10-methyl-trans-dodec-2-enoyl-ACP + H+ + NADH → 10-methyl-dodecanoyl-ACP + NAD+ | cytosol | 1.3.1.9 | CTATCC11996_RS21645 or CTATCC11996_RS16980 | -
3OAS10M12: 10-methyl-dodecanoyl-ACPmalonyl-[acyl-carrier-protein] C-acyltransferase (decarboxylating) | 10-methyl-dodecanoyl-ACP + H+ + Malonyl-[acyl-carrier protein] → 12-methyl-3-oxo-tetra-decanoyl-ACP + acyl carrier protein + CO2 | cytosol | 2.3.1.41 | CTATCC11996_RS12735 and (CTATCC11996_RS20790 or CTATCC11996_RS12715) | -
3OAR12M14: 12-methyl-3-oxo-tetra-decanoyl-ACPNADP+ oxidoreductase | 12-methyl-3-oxo-tetra-decanoyl-ACP + H+ + NADPH ⇌ 12-methyl-3-hydroxy-tetra-decanoyl-ACP + NADP+ | cytosol | 1.1.1.100 | CTATCC11996_RS21445 or CTATCC11996_RS02305 or CTATCC11996_RS16895 or CTATCC11996_RS21915 or CTATCC11996_RS12725 or CTATCC11996_RS02150 or CTATCC11996_RS20235 or CTATCC11996_RS00125 or CTATCC11996_RS06055 or CTATCC11996_RS22000 or CTATCC11996_RS20020 or CTATCC11996_RS16985 or CTATCC11996_RS22630 or CTATCC11996_RS10785 or CTATCC11996_RS06380 or CTATCC11996_RS02160 or CTATCC11996_RS03655 or CTATCC11996_RS13320 or CTATCC11996_RS16865 | -
3HAD12M14: 12-methyl-3-hydroxy-tetra-decanoyl-ACP hydro-lyase | 12-methyl-3-hydroxy-tetra-decanoyl-ACP → 12-methyl-trans-tetra-dec-2-enoyl-ACP + H2O | cytosol | 4.2.1.59 | - | -
EAR12M14x: 12-methyl-trans-tetra-dec-2-enoyl-ACPNAD+ oxidoreductase (A-specific) | 12-methyl-trans-tetra-dec-2-enoyl-ACP + H+ + NADH → 12-methyl-tetra-decanoyl-ACP + NAD+ | cytosol | 1.3.1.9 | CTATCC11996_RS21645 or CTATCC11996_RS16980 | -
3OAS12M14: 12-methyl-tetra-decanoyl-ACPmalonyl-[acyl-carrier-protein] C-acyltransferase (decarboxylating) | 12-methyl-tetra-decanoyl-ACP + H+ + Malonyl-[acyl-carrier protein] → 14-methyl-3-oxo-hexa-decanoyl-ACP + acyl carrier protein + CO2 | cytosol | 2.3.1.41 | (CTATCC11996_RS12715 or CTATCC11996_RS20790) and CTATCC11996_RS12735 | -
3OAR14M16: 14-methyl-3-oxo-hexa-decanoyl-ACPNADP+ oxidoreductase | 14-methyl-3-oxo-hexa-decanoyl-ACP + H+ + NADPH ⇌ 14-methyl-3-hydroxy-hexa-decanoyl-ACP + NADP+ | cytosol | 1.1.1.100 | CTATCC11996_RS21445 or CTATCC11996_RS12725 or CTATCC11996_RS02305 or CTATCC11996_RS21915 or CTATCC11996_RS16895 or CTATCC11996_RS16985 or CTATCC11996_RS20020 or CTATCC11996_RS06055 or CTATCC11996_RS22000 or CTATCC11996_RS02150 or CTATCC11996_RS00125 or CTATCC11996_RS20235 or CTATCC11996_RS16865 or CTATCC11996_RS03655 or CTATCC11996_RS13320 or CTATCC11996_RS02160 or CTATCC11996_RS22630 or CTATCC11996_RS10785 or CTATCC11996_RS06380 | -
3HAD14M16: 14-methyl-3-hydroxy-hexa-decanoyl-ACP hydro-lyase | 14-methyl-3-hydroxy-hexa-decanoyl-ACP → 14-methyl-trans-hexa-dec-2-enoyl-ACP + H2O | cytosol | 4.2.1.59 | - | -
EAR14M16x: 14-methyl-trans-hexa-dec-2-enoyl-ACPNAD+ oxidoreductase (A-specific) | 14-methyl-trans-hexa-dec-2-enoyl-ACP + H+ + NADH → 14-methyl-hexa-decanoyl-ACP + NAD+ | cytosol | 1.3.1.9 | CTATCC11996_RS21645 or CTATCC11996_RS16980 | -
EAR10M11x: 10-methyl-trans-undec-2-enoyl-ACPNAD+ oxidoreductase (A-specific) | 10-methyl-trans-undec-2-enoyl-ACP + H+ + NADH → 10-methyl-undecanoyl-ACP + NAD+ | cytosol | 1.3.1.9 | CTATCC11996_RS21645 or CTATCC11996_RS16980 | -
3OAS10M11: 10-methyl-undecanoyl-ACPmalonyl-[acyl-carrier-protein] C-acyltransferase (decarboxylating) | 10-methyl-undecanoyl-ACP + H+ + Malonyl-[acyl-carrier protein] → 12-methyl-3-oxo-tridecanoyl-ACP + acyl carrier protein + CO2 | cytosol | 2.3.1.41 | (CTATCC11996_RS20790 or CTATCC11996_RS12715) and CTATCC11996_RS12735 | -
3OAR12M13: 12-methyl-3-oxo-tridecanoyl-ACPNADP+ oxidoreductase | 12-methyl-3-oxo-tridecanoyl-ACP + H+ + NADPH ⇌ 12-methyl-3-hydroxy-tridecanoyl-ACP + NADP+ | cytosol | 1.1.1.100 | CTATCC11996_RS20020 or CTATCC11996_RS16985 or CTATCC11996_RS02150 or CTATCC11996_RS20235 or CTATCC11996_RS00125 or CTATCC11996_RS06055 or CTATCC11996_RS22000 or CTATCC11996_RS03655 or CTATCC11996_RS13320 or CTATCC11996_RS16865 or CTATCC11996_RS10785 or CTATCC11996_RS22630 or CTATCC11996_RS06380 or CTATCC11996_RS02160 or CTATCC11996_RS21445 or CTATCC11996_RS12725 or CTATCC11996_RS02305 or CTATCC11996_RS21915 or CTATCC11996_RS16895 | -
EAR12M13x: 12-methyl-trans-tridec-2-enoyl-ACPNAD+ oxidoreductase (A-specific) | 12-methyl-trans-tridec-2-enoyl-ACP + H+ + NADH → 12-methyl-tridecanoyl-ACP + NAD+ | cytosol | 1.3.1.9 | CTATCC11996_RS16980 or CTATCC11996_RS21645 | -
3OAS12M13: 12-methyl-tridecanoyl-ACPmalonyl-[acyl-carrier-protein] C-acyltransferase (decarboxylating) | 12-methyl-tridecanoyl-ACP + H+ + Malonyl-[acyl-carrier protein] → 14-methyl-3-oxo-pentadecanoyl-ACP + acyl carrier protein + CO2 | cytosol | 2.3.1.41 | (CTATCC11996_RS12715 or CTATCC11996_RS20790) and CTATCC11996_RS12735 | -
3OAR14M15: 14-methyl-3-oxo-pentadecanoyl-ACPNADP+ oxidoreductase | 14-methyl-3-oxo-pentadecanoyl-ACP + H+ + NADPH ⇌ 14-methyl-3-hydroxy-pentadecanoyl-ACP + NADP+ | cytosol | 1.1.1.100 | CTATCC11996_RS02160 or CTATCC11996_RS10785 or CTATCC11996_RS22630 or CTATCC11996_RS06380 or CTATCC11996_RS16865 or CTATCC11996_RS03655 or CTATCC11996_RS13320 or CTATCC11996_RS06055 or CTATCC11996_RS22000 or CTATCC11996_RS02150 or CTATCC11996_RS20235 or CTATCC11996_RS00125 or CTATCC11996_RS16985 or CTATCC11996_RS20020 or CTATCC11996_RS02305 or CTATCC11996_RS16895 or CTATCC11996_RS21915 or CTATCC11996_RS12725 or CTATCC11996_RS21445 | -
EAR14M15x: 14-methyl-trans-pentadec-2-enoyl-ACPNAD+ oxidoreductase (A-specific) | 14-methyl-trans-pentadec-2-enoyl-ACP + H+ + NADH → 14-methyl-pentadecanoyl-ACP + NAD+ | cytosol | 1.3.1.9 | CTATCC11996_RS21645 or CTATCC11996_RS16980 | -
EAR4M5x: 4-methyl-trans-pent-2-enoyl-ACPNAD+ oxidoreductase (A-specific) | 4-methyl-trans-pent-2-enoyl-ACP + H+ + NADH → 4-methyl-pentanoyl-ACP + NAD+ | cytosol | 1.3.1.9 | CTATCC11996_RS16980 or CTATCC11996_RS21645 | -
3OAS4M5: 4-methyl-pentanoyl-ACPmalonyl-[acyl-carrier-protein] C-acyltransferase (decarboxylating) | 4-methyl-pentanoyl-ACP + H+ + Malonyl-[acyl-carrier protein] → 6-methyl-3-oxo-heptanoyl-ACP + acyl carrier protein + CO2 | cytosol | 2.3.1.41 | (CTATCC11996_RS12715 or CTATCC11996_RS20790) and CTATCC11996_RS12735 | -
3OAR6M7: 6-methyl-3-oxo-heptanoyl-ACPNADP+ oxidoreductase | 6-methyl-3-oxo-heptanoyl-ACP + H+ + NADPH ⇌ 6-methyl-3-hydroxy-heptanoyl-ACP + NADP+ | cytosol | 1.1.1.100 | CTATCC11996_RS03655 or CTATCC11996_RS13320 or CTATCC11996_RS16865 or CTATCC11996_RS22630 or CTATCC11996_RS10785 or CTATCC11996_RS06380 or CTATCC11996_RS02160 or CTATCC11996_RS20020 or CTATCC11996_RS16985 or CTATCC11996_RS02150 or CTATCC11996_RS20235 or CTATCC11996_RS00125 or CTATCC11996_RS06055 or CTATCC11996_RS22000 or CTATCC11996_RS12725 or CTATCC11996_RS16895 or CTATCC11996_RS02305 or CTATCC11996_RS21915 or CTATCC11996_RS21445 | -
EAR6M7x: 6-methyl-trans-hept-2-enoyl-ACPNAD+ oxidoreductase (A-specific) | 6-methyl-trans-hept-2-enoyl-ACP + H+ + NADH → 6-methyl-heptanoyl-ACP + NAD+ | cytosol | 1.3.1.9 | CTATCC11996_RS21645 or CTATCC11996_RS16980 | -
3OAS6M7: 6-methyl-heptanoyl-ACPmalonyl-[acyl-carrier-protein] C-acyltransferase (decarboxylating) | 6-methyl-heptanoyl-ACP + H+ + Malonyl-[acyl-carrier protein] → 8-methyl-3-oxo-nonanoyl-ACP + acyl carrier protein + CO2 | cytosol | 2.3.1.41 | CTATCC11996_RS12735 and (CTATCC11996_RS12715 or CTATCC11996_RS20790) | -
3OAR8M9: 8-methyl-3-oxo-nonanoyl-ACPNADP+ oxidoreductase | 8-methyl-3-oxo-nonanoyl-ACP + H+ + NADPH ⇌ 8-methyl-3-hydroxy-nonanoyl-ACP + NADP+ | cytosol | 1.1.1.100 | CTATCC11996_RS02160 or CTATCC11996_RS06380 or CTATCC11996_RS10785 or CTATCC11996_RS22630 or CTATCC11996_RS16865 or CTATCC11996_RS13320 or CTATCC11996_RS03655 or CTATCC11996_RS22000 or CTATCC11996_RS06055 or CTATCC11996_RS00125 or CTATCC11996_RS20235 or CTATCC11996_RS02150 or CTATCC11996_RS16985 or CTATCC11996_RS20020 or CTATCC11996_RS16895 or CTATCC11996_RS02305 or CTATCC11996_RS21915 or CTATCC11996_RS12725 or CTATCC11996_RS21445 | -
EAR8M9x: 8-methyl-trans-non-2-enoyl-ACPNAD+ oxidoreductase (A-specific) | 8-methyl-trans-non-2-enoyl-ACP + H+ + NADH → 8-methyl-nonanoyl-ACP + NAD+ | cytosol | 1.3.1.9 | CTATCC11996_RS16980 or CTATCC11996_RS21645 | -
3OAS8M9: 8-methyl-nonanoyl-ACPmalonyl-[acyl-carrier-protein] C-acyltransferase (decarboxylating) | 8-methyl-nonanoyl-ACP + H+ + Malonyl-[acyl-carrier protein] → 10-methyl-3-oxo-undecanoyl-ACP + acyl carrier protein + CO2 | cytosol | 2.3.1.41 | CTATCC11996_RS12735 and (CTATCC11996_RS20790 or CTATCC11996_RS12715) | -
3OAR10M11: 10-methyl-3-oxo-undecanoyl-ACPNADP+ oxidoreductase | 10-methyl-3-oxo-undecanoyl-ACP + H+ + NADPH ⇌ 10-methyl-3-hydroxy-undecanoyl-ACP + NADP+ | cytosol | 1.1.1.100 | CTATCC11996_RS16865 or CTATCC11996_RS13320 or CTATCC11996_RS03655 or CTATCC11996_RS02160 or CTATCC11996_RS06380 or CTATCC11996_RS22630 or CTATCC11996_RS10785 or CTATCC11996_RS16985 or CTATCC11996_RS20020 or CTATCC11996_RS22000 or CTATCC11996_RS06055 or CTATCC11996_RS00125 or CTATCC11996_RS20235 or CTATCC11996_RS02150 or CTATCC11996_RS12725 or CTATCC11996_RS02305 or CTATCC11996_RS16895 or CTATCC11996_RS21915 or CTATCC11996_RS21445 | -
ECOAH12: 3-hydroxyacyl-CoA dehydratase (3-hydroxyisobutyryl-CoA) | 2-Methylprop-2-enoyl-CoA + H2O → (S)-3-Hydroxyisobutyryl-CoA | cytosol | 4.2.1.17 | CTATCC11996_RS19260 or CTATCC11996_RS03030 or CTATCC11996_RS00170 or CTATCC11996_RS23475 or CTATCC11996_RS23150 or CTATCC11996_RS23275 or CTATCC11996_RS09785 or CTATCC11996_RS16060 or CTATCC11996_RS23455 or CTATCC11996_RS15425 or CTATCC11996_RS18490 or CTATCC11996_RS22015 or CTATCC11996_RS03010 or CTATCC11996_RS16940 or CTATCC11996_RS13950 or CTATCC11996_RS16950 or CTATCC11996_RS04515 | -
ECOAH9: 2-Methylprop-2-enoyl-CoA (2-Methylbut-2-enoyl-CoA) | 2-methylcrotonoyl-CoA(4-) + H2O ⇌ (2S,3S)-3-hydroxy-2-methylbutanoyl-CoA(4-) | cytosol | 4.2.1.17 | (CTATCC11996_RS23455 or CTATCC11996_RS16060 or CTATCC11996_RS09785 or CTATCC11996_RS23275 or CTATCC11996_RS23150 or CTATCC11996_RS23475 or CTATCC11996_RS03030 or CTATCC11996_RS00170 or CTATCC11996_RS19260 or CTATCC11996_RS04515 or CTATCC11996_RS16950 or CTATCC11996_RS13950 or CTATCC11996_RS16940 or CTATCC11996_RS03010 or CTATCC11996_RS18490 or CTATCC11996_RS22015 or CTATCC11996_RS15425) or CTATCC11996_RS16855 | -
HACD9: 3-hydroxyacyl-CoA dehydrogenase (2-Methylacetoacetyl-CoA) | (2S,3S)-3-hydroxy-2-methylbutanoyl-CoA(4-) + NAD+ ⇌ 2-methylacetoacetyl-CoA(4-) + H+ + NADH | cytosol | 1.1.1.35 | (CTATCC11996_RS09530 or CTATCC11996_RS16855 or CTATCC11996_RS10555 or CTATCC11996_RS23140 or CTATCC11996_RS13420 or CTATCC11996_RS15425 or CTATCC11996_RS23475 or CTATCC11996_RS03010) and CTATCC11996_RS16855 | -